Thiamine metabolism - Methylomonas sp. DH-1
KEGG pathway mdh00730
Organism: Methylomonas sp. DH-1 (Prokaryotes > Bacteria > other Gammaproteobacteria > Methylomonas)
The steps and any description are KEGG's general ones. This genome's genes are matched to them by orthology.
Only part of this genome's gene assignments is listed here.
Class: Metabolism > Metabolism of cofactors and vitamins

## Reactions
Thiamin monophosphate => Thiamin diphosphate. ATP + Thiamin monophosphate <=> ADP + Thiamin diphosphate (R00617, EC 2.7.4.16). Catalysed by thiamine-monophosphate kinase: AYM39_12010.
Thiamin monophosphate => Thiamine. Thiamin monophosphate + H2O <=> Thiamine + Orthophosphate (R02135, EC 3.1.3.1, 3.1.3.100). Catalysed by alkaline phosphatase: AYM39_16840; ribosome biogenesis GTPase / thiamine phosphate phosphatase: AYM39_18910.
Thiamin diphosphate => Thiamin monophosphate. Thiamin diphosphate + H2O <=> Thiamin monophosphate + Orthophosphate (R00615, EC 3.6.1.-). Catalysed by ribosome biogenesis GTPase / thiamine phosphate phosphatase: AYM39_18910.
D-Glyceraldehyde 3-phosphate + Pyruvate => 1-Deoxy-D-xylulose 5-phosphate. Pyruvate + D-Glyceraldehyde 3-phosphate <=> 1-Deoxy-D-xylulose 5-phosphate + CO2 (R05636, EC 2.2.1.7). Catalysed by 1-deoxy-D-xylulose-5-phosphate synthase: AYM39_06115, AYM39_06170.
